Cofactor and Prosthetic Group Biosynthesis in Pyrobaculum aerophilum str. IM2
Subsystem of No description (dengxiao01/model_contorl), a genome-scale metabolic model of Pyrobaculum aerophilum str. IM2. It holds 11 reactions and 12 genes.
The model file names no subsystems; reactions are grouped by the subsystem or pathway that their identifiers have in BiGG, VMH, KEGG or MetaCyc, so a group may be only a fragment of its pathway.

reaction | equation | compartment | EC | gene rule | PMID
mnxr103400 | H(+) + quinolinate + phosphate + 2 H2O <=> iminosuccinate + dihydroxyacetone phosphate | generic compartment 1 | 2.5.1.72 | nadA;PAE3115 | -
mnxr115959 | (2E,6E)-farnesyl diphosphate + heme b + H2O <=> Fe(II)-heme o + diphosphate | generic compartment 1 | 2.5.1.-, 2.5.1.141 | ctaB1;PAE1333 or ctaB2;PAE3597 | -
mnxr152878 | adenosylcob(III)inamide-GDP + alpha-ribazole <=> GMP + adenosylcob(III)alamin + H(+) | generic compartment 1 | 2.7.8.26 | cobS;PAE0379 | -
mnxr173887 | H(+) + ADP + 7-cyano-7-deazaguanine + phosphate + H2O <=> ATP + NH4(+) + 7-carboxy-7-deazaguanine | generic compartment 1 | 6.3.4.20 | queC;PAE2074 | -
mnxr100658 | hydroxymethylbilane + 4 NH4(+) <=> 4 porphobilinogen + H2O | generic compartment 1 | 2.5.1.61, 4.3.1.8 | hemC;PAE0580 | -
mnxr183276 | H(+) + 6-carboxy-5,6,7,8-tetrahydropterin <=> NH4(+) + 7-carboxy-7-deazaguanine | generic compartment 1 | 4.3.99.3 | queE;PAE0010 | -
mnxr188487 | deamido-NAD(+) + ATP + NH4(+) <=> diphosphate + H(+) + AMP + NAD(+) | generic compartment 1 | 6.3.1.5, 6.3.5.1 | nadE;PAE1219 | -
mnxr188445 | (6R)-5,10-methylene-5,6,7,8-tetrahydrofolate + 3-methyl-2-oxobutanoate + H2O <=> (6S)-5,6,7,8-tetrahydrofolate + 2-dehydropantoate | generic compartment 1 | 2.1.2.11 | panB;PAE3410 | -
mnxr97779 | H(+) + NADPH + 2-dehydropantoate <=> (R)-pantoate + NADP(+) | generic compartment 1 | 1.1.1.169, 1.1.1.86 | PAE_RS11640 | -
mnxr189646 | GTP + H2O <=> H(+) + 7,8-dihydroneopterin 3'-triphosphate + formate | generic compartment 1 | 3.5.4.16 | folE;PAE1588 | -
mnxr99850 | (S)-4-amino-5-oxopentanoate <=> 5-aminolevulinate | generic compartment 1 | 5.4.3.8 | hemL;PAE0594 | -

Genes: hemC;PAE0580, nadA;PAE3115, ctaB1;PAE1333, ctaB2;PAE3597, cobS;PAE0379, queC;PAE2074, queE;PAE0010, panB;PAE3410, nadE;PAE1219, folE;PAE1588, PAE_RS11640, hemL;PAE0594